The Consensus Genome-Scale Metabolic Model of Yeast (hongzhonglu/digital_cell_course): Steroid biosynthesis
Organism: Saccharomyces cerevisiae S288C
23 reactions and 17 genes.

1. acyl-CoA:sterol acyltransferase (oleoyl-CoA:ergosterol), ER membrane, EC 2.3.1.26
   oleoyl-CoA + ergosterol => coenzyme A + ergosteryl oleate  (endoplasmic reticulum membrane)
   Genes: ARE1 or ARE2
   Evidence: PMID 10672016
   Note: rxnDirection curated (PR #227)

2. C-8 sterol isomerase, EC 5.-.-.-
   fecosterol => episterol  (cytoplasm)
   Genes: ERG2

3. C-5 sterol desaturase, EC 1.14.19.20
   episterol + H+ + NADPH + oxygen => ergosta-5,7,24(28)-trien-3beta-ol + 2 H2O + NADP(+)  (cytoplasm)
   Genes: ERG3

4. C-3 sterol dehydrogenase, EC 1.1.1.170
   NADP(+) + zymosterol intermediate 1c => carbon dioxide + NADPH + zymosterol intermediate 2  (cytoplasm)
   Genes: ERG26
   Evidence: PMID 22194828
   Note: model.S(601,210) curated (PR #222)

5. C-3 sterol keto reductase (zymosterol), EC 1.1.1.270
   H+ + NADPH + zymosterol intermediate 2 => NADP(+) + zymosterol  (cytoplasm)
   Genes: ERG27

6. cholestenol delta-isomerase, lumped reaction
   oxygen + S-adenosyl-L-methionine + zymosterol => ergosta-5,7,22,24(28)-tetraen-3beta-ol + H+ + 2 H2O + S-adenosyl-L-homocysteine  (cytoplasm)

7. C-s24 sterol reductase, EC 1.3.1.71
   ergosta-5,7,22,24(28)-tetraen-3beta-ol + H+ + NADPH => ergosterol + NADP(+)  (endoplasmic reticulum)
   Genes: ERG4

8. lanosterol synthase, EC 5.4.99.7
   (S)-2,3-epoxysqualene => lanosterol  (cytoplasm)
   Genes: ERG7

9. cytochrome P450 lanosterol 14-alpha-demethylase (NADP), EC 1.14.13.70, 1.6.2.4
   2 H+ + lanosterol + 3 NADPH + 3 oxygen => 4,4-dimethyl-5alpha-cholesta-8,14,24-trien-3beta-ol + formate + 4 H2O + 3 NADP(+)  (cytoplasm)
   Genes: ERG11 and NCP1
   Evidence: PMID 10622712

10. C-14 sterol reductase, EC 1.3.1.70
   4,4-dimethyl-5alpha-cholesta-8,14,24-trien-3beta-ol + H+ + NADPH => 14-demethyllanosterol + NADP(+)  (cytoplasm)
   Genes: ERG24

11. C-4 sterol methyl oxidase (4,4-dimethylzymosterol), EC 1.14.13.72
   14-demethyllanosterol [cytoplasm] + 5 H+ [cytoplasm] + 3 oxygen [cytoplasm] + 6 Ferrocytochrome b5 [endoplasmic reticulum membrane] => 4beta-methylzymosterol-4alpha-carboxylic acid [cytoplasm] + 4 H2O [cytoplasm] + 6 Ferricytochrome b5 [endoplasmic reticulum membrane]
   Genes: ERG25
   Note: model.S(601,217) curated (PR #222)

12. C-3 sterol dehydrogenase (4-methylzymosterol), EC 1.1.1.170
   4beta-methylzymosterol-4alpha-carboxylic acid + NAD => 3-dehydro-4-methylzymosterol + carbon dioxide + NADH  (cytoplasm)
   Genes: ERG26
   Note: model.S(601,211) curated (PR #222)

13. C-3 sterol keto reductase (4-methylzymosterol), EC 1.1.1.270
   3-dehydro-4-methylzymosterol + H+ + NADPH => 4alpha-methylzymosterol + NADP(+)  (cytoplasm)
   Genes: ERG27

14. C-4 methyl sterol oxidase, EC 1.14.13.72
   4alpha-methylzymosterol + H+ + NADPH + oxygen => H2O + NADP(+) + zymosterol intermediate 1a  (cytoplasm)
   Genes: ERG25

15. C-4 methyl sterol oxidase, EC 1.14.13.72
   H+ + NADPH + oxygen + zymosterol intermediate 1a => 2 H2O + NADP(+) + zymosterol intermediate 1b  (cytoplasm)
   Genes: ERG25

16. C-4 methyl sterol oxidase, EC 1.14.13.72
   NADPH + oxygen + zymosterol intermediate 1b => H2O + NADP(+) + zymosterol intermediate 1c  (cytoplasm)
   Genes: ERG25
   Evidence: PMID 22194828
   Note: model.S(601,216) curated (PR #222)

17. squalene epoxidase (NAD), EC 1.14.14.17
   H+ + NADH + oxygen + squalene => (S)-2,3-epoxysqualene + H2O + NAD  (endoplasmic reticulum)
   Genes: ERG1
   Evidence: PMID 10622712

18. squalene epoxidase (NADP), EC 1.14.14.17
   H+ + NADPH + oxygen + squalene => (S)-2,3-epoxysqualene + H2O + NADP(+)  (endoplasmic reticulum)
   Genes: ERG1
   Evidence: PMID 10622712

19. squalene synthase, EC 2.5.1.21
   2 farnesyl diphosphate + H+ + NADPH => 2 diphosphate + NADP(+) + squalene  (cytoplasm)
   Genes: ERG9

20. ergosteryl ester hydrolase (16:1), lipid particle, EC 3.1.1.13
   ergosteryl palmitoleate + H2O => ergosterol + H+ + palmitoleate  (lipid particle)
   Genes: TGL1 or YEH1
   Evidence: PMID 16835446, 14640980

21. ergosteryl ester hydrolase (18:1), lipid particle, EC 3.1.1.13
   H2O + ergosteryl oleate => ergosterol + H+ + oleate  (lipid particle)
   Genes: TGL1 or YEH1
   Evidence: PMID 16835446, 14640980

22. zymosteryl ester hydrolase (16:1), cell envelope, EC 3.1.1.13
   H2O + zymosteryl palmitoleate => H+ + zymosterol + palmitoleate  (cell envelope)
   Genes: YEH2
   Evidence: PMID 15632184

23. zymosteryl ester hydrolase (18:1), cell envelope, EC 3.1.1.13
   H2O + zymosteryl oleate => H+ + zymosterol + oleate  (cell envelope)
   Genes: YEH2
   Evidence: PMID 15632184

Genes: ARE1, ARE2, ERG24, ERG26, ERG27, ERG25, ERG3, ERG2, ERG4, ERG11, NCP1, ERG7, ERG1, ERG9, TGL1, YEH1, YEH2